A KEGG organism pathway
Organism: Campylobacter jejuni subsp. jejuni R14 (Prokaryotes > Bacteria > Campylobacterota > Campylobacter)
Projected from a reference pathway through KEGG orthologs, so not all of it need apply to this organism.

Interactions and regulation (reference wiring, genes placed by orthology)
  H730_01710 [cheA] activates H730_06565 [cheY], H730_05495 [cheB] and H730_01715 [cheV] by phosphorylation.
  H730_05495 [cheB] activates and inhibits H730_00095 [mcp] group (H730_00095 [mcp], H730_00745 [mcp], H730_01610 [mcp], H730_01620 [mcp], H730_06525 [mcp], H730_08820 [mcp], H730_09130 [mcp]) by demethylation.
  H730_00095 [mcp] group activates the complex of H730_01705 [cheW] + H730_01710 [cheA].
  H730_06565 [cheY] acts indirectly on the complex of H730_00315 [fliN]/H730_02315 [fliN] + fliM + fliG.
  The complex of H730_00315 [fliN]/H730_02315 [fliN] + fliM + fliG acts indirectly on the complex of H730_02235 [motA] + motB.
  H730_05490 [cheR] activates and inhibits H730_00095 [mcp] group by methylation.
  H730_00315 [fliN]/H730_02315 [fliN] inhibits H730_06565 [cheY] by dephosphorylation.

Genes
  H730_00095: methyl-accepting chemotaxis protein [K03406]
  H730_00745: Methyl-accepting chemotaxis signal transduction protein [K03406]
  H730_01610: Methyl-accepting chemotaxis signal transduction protein [K03406]
  H730_01620: methyl-accepting chemotaxis protein [K03406]
  H730_06525: MCP-type signal transduction protein [K03406]
  H730_08820: methyl-accepting chemotaxis protein (tlpA) [K03406]
  H730_09130: putative methyl-accepting chemotaxis signal transduction protein [K03406]
  H730_01710: signal transduction histidine kinase [K03407; EC 2.7.13.3]
  H730_01705: purine-binding chemotaxis protein CheW [K03408]
  H730_06565: chemotaxis protein CheY [K03413]
  H730_05495: putative MCP protein-glutamate methylesterase [K03412; EC 3.1.1.61, 3.5.1.44]
  H730_01715: Chemotaxis protein CheV [K03415]
  H730_05490: chemotaxis protein methyltransferase CheR [K00575; EC 2.1.1.80]
  fliG (H730_01875): flagellar motor switch protein G [K02410]
  fliM (H730_00320): flagellar motor switch protein FliM [K02416]
  H730_00315: flagellar motor switch protein FliY [K02417]
  H730_02315: flagellar motor switch protein [K02417]
  H730_02235: flagellar motor protein MotA [K02556]
  motB (H730_02230): flagellar motor protein MotB [K02557]

This pathway is Bacterial chemotaxis - Campylobacter jejuni subsp. jejuni R14.
KEGG pathway cjer02030
Class: Cellular Processes > Cell motility
